Glycolysis/gluconeogenesis in Streptococcus agalactiae GB00557
Subsystem of AGORA2 Streptococcus agalactiae GB00557, a genome-scale metabolic model of Streptococcus agalactiae GB00557, version 2.01. It holds 31 reactions and 44 genes.

- H2O + Salicin 6-phosphate => 2-(Hydroxymethyl)phenol + D-Glucose 6-phosphate in the cytosol. 6-phospho-beta-glucosidase (EC 3.2.1.86), encoded by SAG0329_RS119665 or WP_000989484.1 or WP_000151867.1 or SAG0329_RS111255. MetaNetX MNXR68225.
- D-Glucose 6-phosphate <=> beta-D-glucose 6-phosphate in the cytosol. alpha-D-Glucose 6-phosphate ketol-isomerase (EC 5.3.1.9), encoded by QOR44_RS02235 [WP_000148892.1] or SAG0329_RS117040. MetaNetX MNXR69084.
- beta-D-glucose 6-phosphate <=> D-Fructose 6-phosphate in the cytosol. beta-D-Glucose 6-phosphate ketol-isomerase (EC 5.3.1.9), encoded by QOR44_RS02235 [WP_000148892.1] or SAG0329_RS117040. MetaNetX MNXR82946.
- ATP + D-Fructose 6-phosphate => ADP + D-Fructose 1,6-bisphosphate + H+ in the cytosol. Phosphofructokinase (EC 2.7.1.11), encoded by 1154920.3.35_22.peg. MetaNetX MNXR102507.
- D-Fructose 1,6-bisphosphate <=> Dihydroxyacetone phosphate + Glyceraldehyde 3-phosphate in the cytosol. Fructose-Bisphosphate Aldolase (EC 4.1.2.13), encoded by 1154920.3.314_5.peg. Rhea 14732; KEGG R01068; MetaNetX MNXR99459.
- Dihydroxyacetone phosphate <=> Glyceraldehyde 3-phosphate in the cytosol. Triose-Phosphate Isomerase (EC 5.3.1.1), encoded by 1154920.3.1921_45.peg. KEGG R01015; MetaNetX MNXR104918.
- Glyceraldehyde 3-phosphate + H2O + NADP+ => 3-Phospho-D-glycerate + 2 H+ + NADPH in the cytosol. glyceraldehyde-3-phosphate dehydrogenase (NADP+) irreversible, encoded by SAG0329_RS111100.
- 3-Phospho-D-glycerate + ATP <=> 3-Phospho-D-glyceroyl phosphate + ADP in the cytosol. Phosphoglycerate Kinase (EC 2.7.2.3), encoded by 1154920.3.1586_30.peg. Rhea 14804; KEGG R01512; MetaNetX MNXR102538.
- Glyceraldehyde 3-phosphate + NAD+ + phosphate <=> 3-Phospho-D-glyceroyl phosphate + H+ + NADH in the cytosol. Glyceraldehyde-3-Phosphate Dehydrogenase (EC 1.2.1.12, 1.2.1.59), no gene assigned. Rhea 10303; KEGG R01061; MetaNetX MNXR100040.
- Glyceraldehyde 3-phosphate + NADP+ + phosphate <=> 3-Phospho-D-glyceroyl phosphate + H+ + NADPH in the cytosol. D-Glyceraldehyde-3-phosphate:NADP+ oxidoreductase(phosphorylating) (EC 1.2.1.13, 1.2.1.59), encoded by 1154920.3.1981_12.peg. MetaNetX MNXR50925.
- D-Glycerate 2-phosphate <=> 3-Phospho-D-glycerate in the cytosol. Phosphoglycerate Mutase (EC 5.4.2.1, 5.4.2.11, 5.4.2.12), encoded by 1154920.3.1922_33.peg. Rhea 15904; KEGG R01518; MetaNetX MNXR102547.
- D-Fructose 1,6-bisphosphate + H2O => D-Fructose 6-phosphate + phosphate in the cytosol. Fructose-Bisphosphatase (EC 3.1.3.11), encoded by 1154920.3.1855_9.peg. MetaNetX MNXR99465.
- D-Glucose 6-phosphate <=> D-Fructose 6-phosphate in the cytosol. Glucose-6-Phosphate Isomerase (EC 5.3.1.9), encoded by 1154920.3.741_27.peg. MetaNetX MNXR102535.
- D-Glucose 1-phosphate <=> D-Glucose 6-phosphate in the cytosol. Phosphoglucomutase (EC 5.4.2.2, 5.4.2.5, 5.4.2.8), encoded by WP_000222549.1 or WP_001106849.1 or SAG0329_RS119830. KEGG R08639; MetaNetX MNXR102548.
- H2O + Salicin 6-phosphate => 2-(Hydroxymethyl)phenol + beta-D-glucose 6-phosphate in the cytosol. Salicin 6 phosphate glucohydrolase (EC 3.2.1.86), encoded by (WP_000989484.1 or SAG0329_RS119665 or WP_000151867.1 or SAG0329_RS111255) or (WP_000989484.1 or SAG0329_RS119665 or SAG0329_RS111255 or WP_000151867.1). MetaNetX MNXR54928.
- Arbutin 6-phosphate + H2O => D-Glucose 6-phosphate + Hydroquinone in the cytosol. Arbutin 6-phosphate glucohydrolase (EC 3.2.1.86), encoded by SAG0329_RS111255 or WP_000151867.1 or WP_000989484.1 or SAG0329_RS119665. MetaNetX MNXR80352.
- Arbutin 6-phosphate + H2O => beta-D-glucose 6-phosphate + Hydroquinone in the cytosol. Arbutin 6-phosphate glucohydrolase (EC 3.2.1.86), encoded by (WP_000151867.1 or SAG0329_RS111255 or SAG0329_RS119665 or WP_000989484.1) or (SAG0329_RS111255 or WP_000151867.1 or SAG0329_RS119665 or WP_000989484.1). MetaNetX MNXR79708.
- Acetate + ATP + CoA => Acetyl-CoA + AMP + Diphosphate in the cytosol. Acetyl Coenzyme A Synthetase (EC 6.2.1.1), no gene assigned. Rhea 23179; KEGG R00235; MetaNetX MNXR95413.
- S-Acetyldihydrolipoamide + CoA <=> Acetyl-CoA + dihydrolipoamide in the cytosol. pyruvate dehydrogenase (dihydrolipoamide) reversible (EC 2.3.1.12), encoded by SAG0329_RS110845. MetaNetX MNXR55828.
- dihydrolipoamide + NAD+ => H+ + lipoamide + NADH in the cytosol. pyruvate dehydrogenase (dihydrolipoamide dehydrogenase) (EC 1.8.1.4), encoded by SAG0329_RS110840 or SAG0329_RS117680. MetaNetX MNXR55548.
- Ethanol + NAD+ <=> Acetaldehyde + H+ + NADH in the cytosol. alcohol dehydrogenase (ethanol) (EC 1.1.1.1, 1.1.1.71), encoded by (QOR44_RS07990 [WP_001200719.1] or SAG0329_RS114695 or SAG0329_RS114690) or (SAG0329_RS114690 or SAG0329_RS114695 or QOR44_RS07990 [WP_001200719.1]). Rhea 25293; KEGG R00754; MetaNetX MNXR95725.
- 6-Phospho-beta-D-glucosyl-(1,4)-D-glucose + H2O => D-Glucose 6-phosphate + D-glucose in the cytosol. 6-phospho-beta-glucosidase (EC 3.2.1.86), encoded by (WP_000989484.1 or SAG0329_RS119665 or WP_000151867.1 or SAG0329_RS111255) or (SAG0329_RS119665 or WP_000989484.1 or SAG0329_RS111255 or WP_000151867.1). MetaNetX MNXR93692.
- beta D-glucose <=> D-glucose in the cytosol. aldose 1-epimerase (glucose), reversible (EC 5.1.3.3), encoded by QOR44_RS02455 [WP_000119699.1] or SAG0329_RS112320. MetaNetX MNXR93728.
- ATP + D-glucose => ADP + D-Glucose 6-phosphate + H+ in the cytosol. Hexokinase (D-Glucose:ATP) (EC 2.7.1.1, 2.7.1.2), encoded by QOR44_RS02610 [WP_000038547.1] or SAG0329_RS112170. Rhea 17828; KEGG R00299; MetaNetX MNXR100612.
- D-Glycerate 2-phosphate <=> H2O + Phosphoenolpyruvate in the cytosol. Enolase (EC 4.2.1.11), encoded by 1154920.3.1631_3.peg. Rhea 10167; KEGG R00658; MetaNetX MNXR97932.
- ADP + H+ + Phosphoenolpyruvate => ATP + Pyruvate in the cytosol. Pyruvate Kinase (EC 2.7.1.40), encoded by 1154920.3.36_36.peg. Rhea 18160; KEGG R00200; MetaNetX MNXR103371.
- L-lactate + NAD+ <=> H+ + NADH + Pyruvate in the cytosol. L-Lactate Dehydrogenase (EC 1.1.1.27), encoded by (QOR44_RS04470 [WP_000127487.1] or SAG0329_RS120285 or WP_000197055.1 or SAG0329_RS119045) or (QOR44_RS04470 [WP_000127487.1] or SAG0329_RS120285 or SAG0329_RS119045 or WP_000197055.1). Rhea 23447; KEGG R00703; MetaNetX MNXR101040.
- ATP + phosphate + Pyruvate => AMP + H+ + Phosphoenolpyruvate + Diphosphate in the cytosol. Pyruvate,phosphate dikinase. (EC 2.7.9.1), encoded by SAG0329_RS113410 or WP_000448265.1. MetaNetX MNXR4389.
- ATP + D-Fructose 1-phosphate => ADP + D-Fructose 1,6-bisphosphate + H+ in the cytosol. fructose-1-phosphate kinase (EC 2.7.1.56), encoded by (SAG0329_RS114225 or WP_000640758.1) and (SAG0329_RS115280 or WP_001879117.1). MetaNetX MNXR2301.
- ATP + beta D-glucose => ADP + beta-D-glucose 6-phosphate + H+ in the cytosol. ATPD-glucose 6-phosphotransferase (EC 2.7.1.1), encoded by QOR44_RS02610 [WP_000038547.1] or SAG0329_RS112170. MetaNetX MNXR5673.
- ATP + D-Tagatose 6-phosphate => ADP + H+ + D-Tagatose 1,6-biphosphate in the cytosol. Phosphofructokinase (EC 2.7.1.11), encoded by ((SAG0329_RS115280 or WP_001879117.1) and (WP_000640758.1 or SAG0329_RS114225)) or (SAG0329_RS120370 or WP_000820830.1) or SAG0329_RS115530 or WP_000688169.1. MetaNetX MNXR4173.